AGORA2 Streptococcus mutans TCI 138: Vitamin B6 metabolism
Organism: Streptococcus mutans TCI 138
7 reactions and 8 genes.

- D-Erythrose 4-phosphate + H2O + NAD+ <=> 4-Phospho-D-erythronate + 2 H+ + NADH in the cytosol. Erythrose 4-phosphate dehydrogenase (EC 1.2.1.72), encoded by K77_RS0101495. MetaNetX MNXR1822.
- Glyceraldehyde 3-phosphate + L-glutamine + D-ribulose 5-phosphate(2-) => L-glutamate + 3 H2O + H+ + phosphate + Pyridoxal 5-phosphate in the cytosol. Pyridoxine biosynthesis glutamine amidotransferase (EC 2.4.2.-), no gene assigned. MetaNetX MNXR79873.
- L-glutamate + 2-Oxo-3-hydroxy-4-phosphobutanoate <=> 2-Oxoglutarate + O-Phospho-4-hydroxy-L-threonine in the cytosol. O-Phospho-4-hydroxy-L-threonine:2-oxoglutarate aminotransferase (EC 2.6.1.52), encoded by K77_RS0107030 or WP_002268999.1. MetaNetX MNXR32039.
- H2O + O-Phospho-4-hydroxy-L-threonine => 4-Hydroxy-L-threonine + phosphate in the cytosol. 4-Hydroxy-L-threonine synthase (EC 4.2.3.1), encoded by K77_RS0100320 or thrC. MetaNetX MNXR239.
- ATP + Pyridoxamine => ADP + H+ + Pyridoxamine 5-phosphate in the cytosol. Pyridoxamine Kinase (EC 2.7.1.35), encoded by K77_RS0104050 or (K77_RS0104095 or WP_002262830.1). Rhea 25107; KEGG R02493; MetaNetX MNXR103357.
- ATP + Pyridoxal => ADP + H+ + Pyridoxal 5-phosphate in the cytosol. Pyridoxal Kinase (EC 2.7.1.35), encoded by K77_RS0104050 or (WP_002262830.1 or K77_RS0104095). Rhea 10227; KEGG R00174; MetaNetX MNXR103361.
- ATP + Pyridoxine => ADP + H+ + Pyridoxine 5-phosphate in the cytosol. Pyridoxine Kinase (EC 2.7.1.35), encoded by K77_RS0104050 or (WP_002262830.1 or K77_RS0104095). Rhea 25111; KEGG R01909; MetaNetX MNXR103362.